# Ribosome - Exiguobacterium sp. N4-1P
KEGG pathway exi03010
Organism: Exiguobacterium sp. N4-1P (Prokaryotes > Bacteria > Bacilli > Exiguobacterium)
Projected from a reference pathway through KEGG orthologs, so not all of it need apply to this organism.
Only part of this genome's gene assignments is listed here.
Class: Genetic Information Processing > Translation

[Genes]
  rplK (A0126_00460): large subunit ribosomal protein L11 [K02867]
  rplK (A0126_16020): large subunit ribosomal protein L11 [K02867]
  A0126_00575: 50S ribosomal protein L14 [K02874]
  A0126_00620: 50S ribosomal protein L15 [K02876]
  A0126_16180: 50S ribosomal protein L15 [K02876]
  A0126_16225: 50S ribosomal protein L17 [K02879]
  rplU (A0126_10385): large subunit ribosomal protein L21 [K02888]
  rplV (A0126_00550): large subunit ribosomal protein L22 [K02890]
  rplV (A0126_16110): large subunit ribosomal protein L22 [K02890]
  A0126_00525: 50S ribosomal protein L3 [K02906]
  rpmG (A0126_00445): large subunit ribosomal protein L33 [K02913]
  rpmG (A0126_04395): large subunit ribosomal protein L33 [K02913]
  rpmG (A0126_16005): large subunit ribosomal protein L33 [K02913]
  A0126_00475: 50S ribosomal protein L7/L12 [K02935]
  A0126_00500: 30S ribosomal protein S12 [K02950]
  A0126_16210: 30S ribosomal protein S13 [K02952]
  rpsR (A0126_14885): small subunit ribosomal protein S18 [K02963]
  A0126_00545: 30S ribosomal protein S19 [K02965]
  A0126_16105: 30S ribosomal protein S19 [K02965]
  rpsB (A0126_09120): small subunit ribosomal protein S2 [K02967]
  A0126_16115: 30S ribosomal protein S3 [K02982]
  rpsH (A0126_00595): small subunit ribosomal protein S8 [K02994]
  rpsH (A0126_16155): small subunit ribosomal protein S8 [K02994]
